One subsystem of Path2Models BMID000000141782, a genome-scale metabolic model of Methanoculleus marisnigri (strain ATCC 35101 / DSM 1498 / JR1): 30 reactions and 43 genes.
The model assigns no subsystems; reactions are grouped by the KEGG pathway of their KEGG reaction, so a group may be only a fragment of its pathway. Arrows are two-way because the pipeline did not curate directions.

- 2-oxoglutarate + L-tyrosine zwitterion ⇌ 3-(4-hydroxyphenyl)pyruvate + L-glutamate in the intracellular. L-tyrosine:2-oxoglutarate aminotransferase (EC 2.6.1.1, 2.6.1.5, 2.6.1.57, 2.6.1.9), encoded by MEMAR_RS00290 or MEMAR_RS07370 or hisC or MetaCyc_GH7L_877_MONOMER.
- prephenate + NAD(+) ⇌ NADH(2-) + CO(2) + 3-(4-hydroxyphenyl)pyruvate in the intracellular. Prephenate:NAD+ oxidoreductase(decarboxylating) (EC 1.3.1.12, 1.3.1.43, 1.3.1.52), encoded by MEMAR_RS06375 or MetaCyc_GH7L_1326_MONOMER.
- CO(2) + 3-(4-hydroxyphenyl)pyruvate + NADPH ⇌ NADP(+) + prephenate in the intracellular. Prephenate:NADP+ oxidoreductase(decarboxylating) (EC 1.3.1.13, 1.3.1.43), encoded by MEMAR_RS06375.
- H(+) + NADPH + 3-Dehydroshikimate ⇌ NADP(+) + shikimate in the intracellular. Shikimate:NADP+ 3-oxidoreductase (EC 1.1.1.25, 1.1.1.282), encoded by MetaCyc_GH7L_1323_MONOMER.
- H(+) + 3-phosphoshikimate + ADP ⇌ ATP + shikimate in the intracellular. ATP:shikimate 3-phosphotransferase (EC 2.7.1.71), encoded by MEMAR_RS11145 or MetaCyc_GH7L_2308_MONOMER.
- chorismate(2-) ⇌ prephenate in the intracellular. Chorismate pyruvatemutase (EC 5.4.99.5), encoded by MEMAR_RS00745 or MetaCyc_GH7L_155_MONOMER.
- H(+) + prephenate ⇌ CO(2) + H2O + keto-phenylpyruvate in the intracellular. prephenate hydro-lyase (decarboxylating; phenylpyruvate-forming) (EC 1.3.1.12, 4.2.1.51, 4.2.1.91), encoded by MEMAR_RS06370 or MetaCyc_GH7L_1325_MONOMER.
- H(+) + 1-(2-carboxylatophenylamino)-1-deoxy-D-ribulose 5-phosphate(3-) ⇌ CO(2) + H2O + (1S,2R)-1-C-(indol-3-yl)glycerol 3-phosphate(2-) in the intracellular. 1-(2-Carboxyphenylamino)-1-deoxy-D-ribulose-5-phosphate carboxy-lyase(cyclizing) (EC 4.1.1.48), encoded by MEMAR_RS00365 or MetaCyc_GH7L_74_MONOMER.
- H2O + D-glyceraldehyde 3-phosphate + L-tryptophan zwitterion ⇌ L-serine + (1S,2R)-1-C-(indol-3-yl)glycerol 3-phosphate(2-) in the intracellular. L-serine hydro-lyase [adding 1-C-(indol-3-yl)glycerol 3-phosphate; L-tryptophan and glyceraldehyde-3-phosphate-forming] (EC 4.2.1.20), encoded by MEMAR_RS00345 or trpB or trpA or MetaCyc_GH7L_70_MONOMER or MetaCyc_GH7L_76_MONOMER or MetaCyc_GH7L_77_MONOMER.
- indole + D-glyceraldehyde 3-phosphate ⇌ (1S,2R)-1-C-(indol-3-yl)glycerol 3-phosphate(2-) in the intracellular. (1S,2R)-1-C-(indol-3-yl)glycerol 3-phosphate D-glyceraldehyde-3-phosphate-lyase (EC 4.1.2.8, 4.2.1.20), encoded by trpA or MetaCyc_GH7L_70_MONOMER or MetaCyc_GH7L_76_MONOMER or MetaCyc_GH7L_77_MONOMER.
- H2O + L-tryptophan zwitterion ⇌ indole + L-serine in the intracellular. L-serine hydro-lyase (adding indole; L-tryptophan-forming) (EC 4.2.1.122, 4.2.1.20), encoded by MEMAR_RS00345 or trpB or trpA or MetaCyc_GH7L_70_MONOMER or MetaCyc_GH7L_76_MONOMER or MetaCyc_GH7L_77_MONOMER.
- H(+) + L-arogenate(1-) ⇌ CO(2) + H2O + L-phenylalanine in the intracellular. L-arogenate hydro-lyase (decarboxylating; L-phenylalanine-forming) (EC 4.2.1.51, 4.2.1.91), encoded by MEMAR_RS06370.
- 2-oxoglutarate + L-phenylalanine ⇌ keto-phenylpyruvate + L-glutamate in the intracellular. L-Phenylalanine:2-oxoglutarate aminotransferase (EC 2.6.1.1, 2.6.1.24, 2.6.1.42, 2.6.1.5, 2.6.1.57, 2.6.1.58, 2.6.1.60, 2.6.1.7, 2.6.1.9), encoded by hisC or MEMAR_RS00290 or MEMAR_RS07370 or MetaCyc_GH7L_59_MONOMER.
- H(+) + anthranilate + pyruvate + L-glutamate ⇌ chorismate(2-) + L-glutamine zwitterion in the intracellular. Chorismate pyruvate-lyase (amino-accepting) (EC 4.1.3.27), encoded by MEMAR_RS00350 or MEMAR_RS00355 or MetaCyc_GH7L_72_MONOMER or MetaCyc_GH7L_71_MONOMER.
- chorismate(2-) + phosphate ⇌ 5-O-(1-carboxylatovinyl)-3-phosphonatoshikimate in the intracellular. 5-O-(1-Carboxyvinyl)-3-phosphoshikimate phosphate-lyase (chorismate-forming) (EC 4.2.3.5), encoded by MEMAR_RS06355 or MetaCyc_GH7L_1322_MONOMER.
- 3-phosphoshikimate + phosphoenolpyruvate ⇌ 5-O-(1-carboxylatovinyl)-3-phosphonatoshikimate + phosphate in the intracellular. Phosphoenolpyruvate:3-phosphoshikimate 5-O-(1-carboxyvinyl)-transferase (EC 2.5.1.19), encoded by aroA or MetaCyc_GH7L_1324_MONOMER.
- H(+) + anthranilate + H2O + pyruvate ⇌ NH4(+) + chorismate(2-) in the intracellular. chorismate pyruvate-lyase (amino-accepting; anthranilate-forming) (EC 4.1.3.27), encoded by MEMAR_RS00350 or MEMAR_RS00355.
- H2O + 2-amino-2,3,7-trideoxy-D-lyxo-hept-6-ulosonate + NAD(+) ⇌ H(+) + NADH(2-) + NH4(+) + (-)-3-dehydroquinate in the intracellular. R08569 (EC 1.4.1.-, 1.4.1.24), encoded by MEMAR_RS06380.
- H2O + 3-Dehydroshikimate ⇌ (-)-3-dehydroquinate in the intracellular. 3-Dehydroquinate hydro-lyase (EC 4.2.1.10), encoded by MEMAR_RS06350 or MetaCyc_GH7L_1321_MONOMER.
- (-)-3-dehydroquinate + phosphate ⇌ 7-phospho-2-dehydro-3-deoxy-D-arabino-heptonate in the intracellular. 2-Dehydro-3-deoxy-D-arabino-heptonate 7-phosphate phosphate-lyase (cyclyzing) (EC 4.2.3.4, 4.6.1.3), encoded by MetaCyc_GH7L_1327_MONOMER.
- H2O + NAD(+) + L-phenylalanine ⇌ H(+) + NADH(2-) + NH4(+) + keto-phenylpyruvate in the intracellular. L-phenylalanine:NAD+ oxidoreductase (deaminating) (EC 1.4.1.20, 1.4.1.9), encoded by MEMAR_RS00290 or MEMAR_RS07370 or hisC.
- H2O + dioxygen + L-phenylalanine ⇌ NH4(+) + keto-phenylpyruvate + hydrogen peroxide in the intracellular. L-Phenylalanine:oxygen oxidoreductase (deaminating) (EC 1.4.3.2), encoded by MEMAR_RS00290 or MEMAR_RS07370 or hisC.
- H(+) + H2O + dioxygen + L-tyrosine zwitterion ⇌ H(+) + NH4(+) + 3-(4-hydroxyphenyl)pyruvate + hydrogen peroxide in the intracellular. L-Tyrosine:oxygen oxidoreductase (deaminating) (EC 1.4.3.2), encoded by MEMAR_RS00290 or MEMAR_RS07370 or hisC.
- pyruvate + L-tyrosine zwitterion ⇌ 3-(4-hydroxyphenyl)pyruvate + L-alanine zwitterion in the intracellular. L-tyrosine:pyruvate aminotransferase (EC 2.6.1.58), encoded by MEMAR_RS00290 or MEMAR_RS07370 or hisC.
- pyruvate + L-phenylalanine ⇌ keto-phenylpyruvate + L-alanine zwitterion in the intracellular. L-phenylalanine:pyruvate aminotransferase (EC 2.6.1.58), encoded by MEMAR_RS00290 or MEMAR_RS07370 or hisC.
- anthranilate + 5-phosphoribosyl diphosphate ⇌ diphosphate(3-) + N-(5-phosphonato-beta-D-ribosyl)anthranilate in the intracellular. N-(5-Phospho-D-ribosyl)anthranilate:pyrophosphate phosphoribosyl-transferase (EC 2.4.2.18), encoded by trpD or MetaCyc_GH7L_73_MONOMER.
- N-(5-phosphonato-beta-D-ribosyl)anthranilate ⇌ 1-(2-carboxylatophenylamino)-1-deoxy-D-ribulose 5-phosphate(3-) in the intracellular. N-(5-Phospho-beta-D-ribosyl)anthranilate ketol-isomerase (EC 5.3.1.24), encoded by MEMAR_RS00370 or MEMAR_RS09970 or MetaCyc_GH7L_75_MONOMER or MetaCyc_GH7L_2065_MONOMER.
- 2-amino-2,3,7-trideoxy-D-lyxo-hept-6-ulosonate + 2,3-dioxopropyl phosphate ⇌ 1-deoxy-D-threo-hexo-2,5-diulose 6-phosphate + L-aspartate 4-semialdehyde in the intracellular. R08568 (EC 2.2.1.10), encoded by MEMAR_RS06385 or MEMAR_RS06390.
- methylglyoxal + D-fructofuranose 1-phosphate(2-) ⇌ 1-deoxy-D-threo-hexo-2,5-diulose 6-phosphate + D-glyceraldehyde in the intracellular. 6-deoxy-5-ketofructose 1-phosphate synthase (EC 2.2.1.11), encoded by MEMAR_RS06700.
- methylglyoxal + D-fructofuranose 1,6-bisphosphate(4-) ⇌ 1-deoxy-D-threo-hexo-2,5-diulose 6-phosphate + D-glyceraldehyde 3-phosphate in the intracellular. 2-oxopropanal:D-fructose 1,6-bisphosphate glycerone-phosphotransferase (EC 2.2.1.11), encoded by MEMAR_RS06700.

Genes: MEMAR_RS00345, trpB, trpA, MetaCyc_GH7L_70_MONOMER, MetaCyc_GH7L_76_MONOMER, MetaCyc_GH7L_77_MONOMER, MEMAR_RS00290, MEMAR_RS07370, hisC, MetaCyc_GH7L_877_MONOMER, MetaCyc_GH7L_59_MONOMER, MEMAR_RS06355, MetaCyc_GH7L_1322_MONOMER, MEMAR_RS00365, MetaCyc_GH7L_74_MONOMER, MEMAR_RS00370, MEMAR_RS09970, MetaCyc_GH7L_75_MONOMER, MetaCyc_GH7L_2065_MONOMER, trpD, MetaCyc_GH7L_73_MONOMER, MEMAR_RS00350, MEMAR_RS00355, MetaCyc_GH7L_72_MONOMER, MetaCyc_GH7L_71_MONOMER, MEMAR_RS00745, MetaCyc_GH7L_155_MONOMER, MEMAR_RS06370, MetaCyc_GH7L_1325_MONOMER, MEMAR_RS06375, MetaCyc_GH7L_1326_MONOMER, aroA, MetaCyc_GH7L_1324_MONOMER, MEMAR_RS11145, MetaCyc_GH7L_2308_MONOMER, MEMAR_RS06350, MetaCyc_GH7L_1321_MONOMER, MEMAR_RS06380, MEMAR_RS06385, MEMAR_RS06390, MEMAR_RS06700, MetaCyc_GH7L_1323_MONOMER, MetaCyc_GH7L_1327_MONOMER

Subsystem: Phenylalanine, tyrosine and tryptophan biosynthesis